Glycine and Serine Metabolism in an organism or community that the file does not name
Subsystem of SRR9275564.asm1 (Gibbons-Lab/2021_microbiome_course_data), a genome-scale metabolic model of an organism or community that the file does not name. It holds 15 reactions and 20 genes.
The model file names no subsystems; reactions are grouped by the subsystem or pathway that their identifiers have in BiGG, VMH, KEGG or MetaCyc, so a group may be only a fragment of its pathway.

1. Alanine glyoxylate aminotransferase  irreversible (AGTi), EC 2.6.1.44
   L-Alanine + Glyoxylate <=> Glycine + Pyruvate  (cytosol)
   Genes: k141_298_65

2. Glycine hydroxymethyltransferase, reversible (GHMT2r), EC 2.1.2.1
   L-Serine + 5,6,7,8-Tetrahydrofolate <=> Glycine + H2O + 5,10-Methylenetetrahydrofolate  (cytosol)
   Genes: k141_152_18

3. Glycine C-acetyltransferase (GLYAT), EC 2.3.1.29, 2.3.1.37
   Acetyl-CoA + Glycine <=> L-2-Amino-3-oxobutanoate + CoA  (cytosol)
   Genes: k141_225_34

4. (S)-alpha-hydroxyglutarate dehydrogenase (AHGDx), EC 1.1.1.272, 1.1.1.399
   (S)-2-Hydroxyglutarate + NAD+ <=> 2-Oxoglutarate + H+ + NADH  (cytosol)
   Genes: k141_169_37

5. D-serine dehydrogenase (DSERDHr)
   NADP+ + D-Serine <=> 2-Aminomalonate semialdehyde + H+ + NADPH  (cytosol)
   Genes: k141_282_124

6. L-serine dehydrogenase (LSERDHr), EC 1.1.1.276
   NADP+ + L-Serine <=> 2-Aminomalonate semialdehyde + H+ + NADPH  (cytosol)
   Genes: k141_282_124

7. Glycerate kinase (GLYCK2), EC 2.7.1.165, 2.7.1.31
   ATP + (R)-Glycerate => D-Glycerate 2-phosphate + ADP + H+  (cytosol)
   Genes: k141_120_115 or k141_282_138

8. Homoserine dehydrogenase  NADH   irreversible (HSDxi), EC 1.1.1.3
   L-Aspartate 4-semialdehyde + H+ + NADH => L-Homoserine + NAD+  (cytosol)
   Genes: k141_141_29

9. Phosphoglycerate dehydrogenase (PGCD), EC 1.1.1.95
   3-Phospho-D-glycerate + NAD+ => 3-Phosphohydroxypyruvate + H+ + NADH  (cytosol)
   Genes: k141_169_37 or k141_199_102 or k141_225_86 or k141_282_132

10. Phosphoserine transaminase (PSERT), EC 2.6.1.52
   3-Phosphohydroxypyruvate + L-Glutamate => 2-Oxoglutarate + O-Phospho-L-serine  (cytosol)
   Genes: k141_218_29 or k141_282_131

11. Phosphoserine phosphatase (L-serine) (PSP_L), EC 3.1.3.3
   H2O + O-Phospho-L-serine => Phosphate + L-Serine  (cytosol)
   Genes: k141_301_275 or (k141_301_275 and k141_350_98)

12. L-serine deaminase (SERD_L), EC 4.3.1.15, 4.3.1.17, 4.3.1.19
   L-Serine => Ammonium + Pyruvate  (cytosol)
   Genes: k141_203_93 or k141_302_19

13. Phospho-L-serine phosphatase (periplasmic) (PSP_Lpp), EC 3.1.3.3
   H2O + O-Phospho-L-serine => Phosphate + L-Serine  (periplasm)
   Genes: k141_350_78

14. D-serine deaminase (SERD_D), EC 4.3.1.18
   D-Serine => Ammonium + Pyruvate  (cytosol)
   Genes: k141_302_19

15. L-threonine dehydrogenase (THRD), EC 1.1.1.103
   NAD+ + L-Threonine => L-2-Amino-3-oxobutanoate + H+ + NADH  (cytosol)
   Genes: k141_120_14 or k141_225_33